One subsystem of Microcystis_aeruginosa_PCC_7941_net_KBase_model (jackmeersman/ComputationalBiologyResearch), a genome-scale metabolic model of Microcystis aeruginosa PCC 7941: 4 reactions and 3 genes.
The model file names no subsystems; reactions are grouped by the subsystem or pathway that their identifiers have in BiGG, VMH, KEGG or MetaCyc, so a group may be only a fragment of its pathway.

1. Palmitoyl-CoA:retinol O-acyltransferase, EC 2.3.1.76
   Palmitoyl-CoA + Retinol <=> CoA + Retinol palmitate  (cytosol_0)
   Genes: kb|g.26112.CDS.3718

2. Acyl-CoA:retinol O-acyltransferase, EC 2.3.1.76
   Retinol + Acyl-CoA <=> CoA + H+ + Retinyl ester  (cytosol_0)
   Genes: kb|g.26112.CDS.3718

3. Retinol:NAD+ oxidoreductase, EC 1.1.1.1, 1.1.1.105
   NAD + Retinol <=> NADH + H+ + Retinal  (cytosol_0)
   Genes: kb|g.26112.CDS.3277 or kb|g.26112.CDS.3442

4. Palmitoyl-CoA:retinol O-acyltransferase, EC 2.3.1.76
   Palmitoyl-CoA + 11-cis-Retinol <=> CoA + 11-cis-Retinyl palmitate  (cytosol_0)
   Genes: kb|g.26112.CDS.3718

Genes: kb|g.26112.CDS.3718, kb|g.26112.CDS.3277, kb|g.26112.CDS.3442

Subsystem: Retinol metabolism